One subsystem of AGORA 1.03 Bacteroides sp. 3_1_33FAA, a genome-scale metabolic model of Bacteroides sp. 3_1_33FAA: 3 reactions and 31 genes.

1. b-galactosidase, EC 3.2.1.108, 3.2.1.23
   Water + Lactose -> D-Galactose + D-glucose  (cytosol)
   Genes: 457391.3.peg.1085 or 457391.3.peg.1263 or (457391.3.peg.1283 and 457391.3.peg.1284) or 457391.3.peg.1285 or (457391.3.peg.164 and 457391.3.peg.3672) or (457391.3.peg.1711 and 457391.3.peg.2125) or (457391.3.peg.1919 and 457391.3.peg.3497) or 457391.3.peg.2202 or 457391.3.peg.2225 or 457391.3.peg.2382 or 457391.3.peg.3006 or 457391.3.peg.3109 or 457391.3.peg.3278 or (457391.3.peg.3428 and 457391.3.peg.3429) or 457391.3.peg.3462 or 457391.3.peg.3467 or 457391.3.peg.3475 or 457391.3.peg.3568 or (457391.3.peg.373 and 457391.3.peg.374) or 457391.3.peg.382 or 457391.3.peg.890 or 457391.3.peg.938

2. Galactokinase
   ATP + D-Galactose -> ADP + (2R,3R,4S,5R,6R)-3,4,5-trihydroxy-6-(hydroxymethyl)oxan-2-yl phosphate + proton  (cytosol)
   Genes: 457391.3.peg.795

3. UDPglucose 4-Epimerase, EC 5.1.3.2
   UDPglucose <-> UDP-D-galactose(2-)  (cytosol)
   Genes: 457391.3.peg.119 or 457391.3.peg.1443

Genes: 457391.3.peg.795, 457391.3.peg.1085, 457391.3.peg.1263, 457391.3.peg.1283, 457391.3.peg.1284, 457391.3.peg.1285, 457391.3.peg.164, 457391.3.peg.3672, 457391.3.peg.1711, 457391.3.peg.2125, 457391.3.peg.1919, 457391.3.peg.3497, 457391.3.peg.2202, 457391.3.peg.2225, 457391.3.peg.2382, 457391.3.peg.3006, 457391.3.peg.3109, 457391.3.peg.3278, 457391.3.peg.3428, 457391.3.peg.3429, 457391.3.peg.3462, 457391.3.peg.3467, 457391.3.peg.3475, 457391.3.peg.3568, 457391.3.peg.373, 457391.3.peg.374, 457391.3.peg.382, 457391.3.peg.890, 457391.3.peg.938, 457391.3.peg.119, 457391.3.peg.1443

Subsystem: Galactose metabolism